Heme synthesis in Escherichia coli 96 0428
Subsystem of AGORA2 Escherichia coli 96 0428, a genome-scale metabolic model of Escherichia coli 96 0428, version 2.01. It holds 9 reactions and 11 genes.

1. Ferrochelatase, Cytosol
   Fe2+ + Protoporphyrin -> 2 H+ + Protoheme  (cytosol)
   Genes: BE38_RS20685
   MetaNetX MNXR70157

2. Heme O synthase, EC 2.5.1.-
   Farnesyl diphosphate + H2O + Protoheme -> Heme O + Diphosphate  (cytosol)
   Genes: BE38_RS20920
   MetaNetX MNXR83103

3. glutamate-1-semialdehyde aminotransferase, EC 5.4.3.8
   L-Glutamate 1-semialdehyde <-> 5-Amino-4-oxopentanoate  (cytosol)
   Genes: BE38_RS22405
   MetaNetX MNXR2422

4. Porphobilinogen Synthase, EC 4.2.1.24
   2 5-Amino-4-oxopentanoate -> 2 H2O + H+ + Porphobilinogen  (cytosol)
   Genes: BE38_RS21210
   Rhea 24067; KEGG R00036; MetaNetX MNXR103095

5. Hydroxymethylbilane Synthase, EC 2.5.1.61, 4.3.1.8
   H2O + 4 Porphobilinogen -> Hydroxymethylbilane + 4 Ammonium  (cytosol)
   Genes: BE38_RS02335
   Rhea 13188; KEGG R00084; MetaNetX MNXR100658

6. Uroporphyrinogen-Iii Synthase, EC 4.2.1.75
   Hydroxymethylbilane -> H2O + Uroporphyrinogen III  (cytosol)
   Genes: (BE38_RS02340 or WP_000026069.1) or (BE38_RS21385 or WP_001275870.1)
   KEGG R03165; MetaNetX MNXR105139

7. Uroporphyrinogen Decarboxylase (Uroporphyrinogen Iii), EC 4.1.1.37
   4 H+ + Uroporphyrinogen III -> 4 CO2 + Coproporphyrinogen III  (cytosol)
   Genes: BE38_RS01385
   KEGG R03197; MetaNetX MNXR105140

8. Coproporphyrinogen Oxidase (O2 Required), EC 1.3.3.3
   Coproporphyrinogen III + 2 H+ + O2 -> 2 CO2 + 2 H2O + Protoporphyrinogen IX  (cytosol)
   Genes: BE38_RS09215
   Rhea 18260; KEGG R03220; MetaNetX MNXR96880

9. uroporphyrinogen decarboxylase (uroporphyrinogen I), EC 4.1.1.37
   UroporphyrinogenI + 4 H+ -> 4 CO2 + Coproporphyrinogen I  (cytosol)
   Genes: BE38_RS01385
   MetaNetX MNXR5289